Glycine, serine and threonine metabolism in Lactiplantibacillus plantarum
Subsystem of Lactobacillus plantarum strain RI-048 (Tjmoutinho/Lactobacillus), a genome-scale metabolic model of Lactiplantibacillus plantarum. It holds 20 reactions and 28 genes.
The model file names no subsystems; reactions are grouped by the subsystem or pathway that their identifiers have in BiGG, VMH, KEGG or MetaCyc, so a group may be only a fragment of its pathway.

- ATP + L-Aspartate ⇌ ADP + 4-Phospho-L-aspartate in the cytosol. ATP:L-aspartate 4-phosphotransferase (EC 2.7.2.4), encoded by (1590_._358_._peg_._1165 or 1590_._358_._peg_._2263) or 1590_._358_._peg_._2390.
- NADPH + H+ + 4-Phospho-L-aspartate → NADP + Phosphate + L-Aspartate4-semialdehyde in the cytosol. L-Aspartate-4-semialdehyde:NADP+ oxidoreductase (phosphorylating) (EC 1.2.1.11), encoded by 1590_._358_._peg_._1946 or 1590_._358_._peg_._1946.
- NAD + L-Homoserine ⇌ NADH + H+ + L-Aspartate4-semialdehyde in the cytosol. L-Homoserine:NAD+ oxidoreductase (EC 1.1.1.3), encoded by (1590_._358_._peg_._158 or 1590_._358_._peg_._660) or (1590_._358_._peg_._158 or 1590_._358_._peg_._660).
- NADP + L-Homoserine ⇌ NADPH + H+ + L-Aspartate4-semialdehyde in the cytosol. L-Homoserine:NADP+ oxidoreductase (EC 1.1.1.3), encoded by (1590_._358_._peg_._158 or 1590_._358_._peg_._660) or (1590_._358_._peg_._158 or 1590_._358_._peg_._660).
- ATP + Glycerate ⇌ ADP + H+ + 3-Phosphoglycerate in the cytosol. ATP:(R)-glycerate 3-phosphotransferase (EC 2.7.1.31), encoded by 1590_._358_._peg_._2764 or 1590_._358_._peg_._3066.
- NAD + 3-Phosphoglycerate ⇌ NADH + H+ + 3-Phosphonooxypyruvate in the cytosol. 3-Phospho-D-glycerate:NAD+ 2-oxidoreductase (EC 1.1.1.95), encoded by 1590_._358_._peg_._1728 or 1590_._358_._peg_._51.
- 2-Oxoglutarate + phosphoserine ⇌ L-Glutamate + 3-Phosphonooxypyruvate in the cytosol. 3-Phosphoserine:2-oxoglutarate aminotransferase (EC 2.6.1.52), encoded by 1590_._358_._peg_._50.
- NADP + Glycerate ⇌ NADPH + H+ + Hydroxypyruvate in the cytosol. D-Glycerate:NADP+ 2-oxidoreductase (EC 1.1.1.79, 1.1.1.81), encoded by 1590_._358_._peg_._193 or 1590_._358_._peg_._193.
- NAD + Glycerate ⇌ NADH + H+ + Hydroxypyruvate in the cytosol. D-Glycerate:NAD+ 2-oxidoreductase (EC 1.1.1.26, 1.1.1.29, 1.1.1.81), encoded by 1590_._358_._peg_._193 or 1590_._358_._peg_._193 or 1590_._358_._peg_._193.
- ATP + L-Homoserine ⇌ ADP + H+ + O-Phospho-L-homoserine in the cytosol. ATP:L-homoserine O-phosphotransferase (EC 2.7.1.39), encoded by 1590_._358_._peg_._157.
- H2O + O-Phospho-L-homoserine → Phosphate + L-Threonine in the cytosol. O-phospho-L-homoserine phosphate-lyase (adding water;L-threonine-forming) (EC 4.2.3.1, 4.2.99.2), encoded by 1590_._358_._peg_._3077.
- NADP + Choline ⇌ NADPH + H+ + Betaine aldehyde in the cytosol. rxn12191 (EC 1.1.1.-, 1.1.1.1), encoded by 1590_._358_._peg_._1354 or 1590_._358_._peg_._1599 or 1590_._358_._peg_._2204 or 1590_._358_._peg_._2935 or 1590_._358_._peg_._899.
- NAD + Choline ⇌ NADH + H+ + Betaine aldehyde in the cytosol. choline dehydrogenase (EC 1.1.1.1), encoded by 1590_._358_._peg_._1354 or 1590_._358_._peg_._1599 or 1590_._358_._peg_._2204 or 1590_._358_._peg_._2935 or 1590_._358_._peg_._899.
- H2O + Cystathionine → NH3 + L-Cysteine + 2-Oxobutyrate in the cytosol. L-cystathionine cysteine-lyase (deaminating; 2-oxobutanoate-forming) (EC 4.4.1.1), encoded by 1590_._358_._peg_._2668.
- L-Serine + H+ + H2S ⇌ H2O + L-Cysteine in the cytosol. L-serine hydro-lyase (adding hydrogen sulfide, L-cysteine-forming) (EC 4.2.1.22), encoded by 1590_._358_._peg_._2667.
- D-Serine → NH3 + Pyruvate in the cytosol. D-serine ammonia-lyase (EC 4.3.1.18), encoded by 1590_._358_._peg_._1740.
- L-Serine → NH3 + Pyruvate in the cytosol. L-serine ammonia-lyase (EC 4.2.1.13, 4.3.1.17, 4.3.1.19), encoded by 1590_._358_._peg_._2649 and 1590_._358_._peg_._2650.
- H2O + Glycine + 5-10-Methylenetetrahydrofolate ⇌ L-Serine + Tetrahydrofolate in the cytosol. 5,10-Methylenetetrahydrofolate:glycine hydroxymethyltransferase (EC 2.1.2.1), encoded by 1590_._358_._peg_._443.
- L-Serine + Indoleglycerol phosphate → H2O + L-Tryptophan + Glyceraldehyde3-phosphate in the cytosol. L-serine hydro-lyase [adding 1-C-(indol-3-yl)glycerol 3-phosphate; L-tryptophan and glyceraldehyde-3-phosphate-forming] (EC 4.2.1.20), encoded by 1590_._358_._peg_._2939 and 1590_._358_._peg_._2940.
- Tetrahydrofolate + S-Aminomethyldihydrolipoylprotein → NH3 + 5-10-Methylenetetrahydrofolate + Dihydrolipolprotein in the cytosol. S-aminomethyldihydrolipoylprotein:(6S)-tetrahydrofolate aminomethyltransferase (ammonia-forming) (EC 2.1.2.10), encoded by 1590_._358_._peg_._1460.